Pentose phosphate pathway in an organism or community that the file does not name
Subsystem of SRR9275425.asm1 (Gibbons-Lab/2021_microbiome_course_data), a genome-scale metabolic model of an organism or community that the file does not name. It holds 14 reactions and 12 genes.
The model file names no subsystems; reactions are grouped by the subsystem or pathway that their identifiers have in BiGG, VMH, KEGG or MetaCyc, so a group may be only a fragment of its pathway.

- Sedoheptulose 1,7-bisphosphate <-> Dihydroxyacetone phosphate + D-Erythrose 4-phosphate in the cytosol. Sedoheptulose 1,7-bisphosphate D-glyceraldehyde-3-phosphate-lyase (EC 4.1.2.13), encoded by k141_44_12.
- Glyceraldehyde 3-phosphate + Sedoheptulose 7-phosphate <-> D-Erythrose 4-phosphate + D-Fructose 6-phosphate in the cytosol. Transaldolase (EC 2.2.1.2), encoded by k141_10_44.
- D-Erythrose 4-phosphate + D-Xylulose 5-phosphate <-> D-Fructose 6-phosphate + Glyceraldehyde 3-phosphate in the cytosol. Transketolase (EC 2.2.1.1), encoded by k141_10_43.
- Alpha-D-Ribose 5-phosphate + D-Xylulose 5-phosphate <-> Glyceraldehyde 3-phosphate + Sedoheptulose 7-phosphate in the cytosol. Transketolase (EC 2.2.1.1), encoded by k141_10_43.
- D-Glucose 6-phosphate + NADP+ <-> 6-phospho-D-glucono-1,5-lactone + H+ + NADPH in the cytosol. Glucose 6-phosphate dehydrogenase (EC 1.1.1.363, 1.1.1.49), encoded by k141_42_90.
- 6-phospho-D-glucono-1,5-lactone + H2O -> 6-Phospho-D-gluconate + H+ in the cytosol. 6-phosphogluconolactonase (EC 3.1.1.31), encoded by k141_42_88 or k141_42_90 or k141_63_10.
- 6-Phospho-D-gluconate -> 2-Dehydro-3-deoxy-D-gluconate 6-phosphate + H2O in the cytosol. 6-phosphogluconate dehydratase (EC 4.2.1.12), encoded by k141_41_4.
- 2-Dehydro-3-deoxy-D-gluconate 6-phosphate -> Glyceraldehyde 3-phosphate + Pyruvate in the cytosol. 2-dehydro-3-deoxy-phosphogluconate aldolase (EC 4.1.2.14, 4.1.2.55), no gene assigned.
- 6-Phospho-D-gluconate + NADP+ -> CO2 + NADPH + D-Ribulose 5-phosphate in the cytosol. Phosphogluconate dehydrogenase (EC 1.1.1.351, 1.1.1.44), encoded by k141_42_87.
- D-Ribulose 5-phosphate <-> D-Xylulose 5-phosphate in the cytosol. Ribulose 5-phosphate 3-epimerase (EC 5.1.3.1), encoded by k141_55_14.
- Phosphate + D-Xylulose 5-phosphate -> Acetyl phosphate + Glyceraldehyde 3-phosphate + H2O in the cytosol. Phosphoketolase (xylulose-5-phosphate utilizing), encoded by k141_34_5.
- Alpha-D-Ribose 5-phosphate <-> D-Ribulose 5-phosphate in the cytosol. Ribose-5-phosphate isomerase (EC 5.3.1.6), encoded by k141_17_69.
- D-Glucose 6-phosphate <-> Beta D glucose 6 phosphate in the cytosol. Glucose 6 phosphate isomerase (EC 5.1.3.15, 5.3.1.9), encoded by k141_58_30.
- Beta D glucose 6 phosphate + NADP+ -> 6-phospho-D-glucono-1,5-lactone + H+ + NADPH in the cytosol. Beta-D-Glucose-6-phosphate NADP+ 1-oxoreductase (EC 1.1.1.363, 1.1.1.49), encoded by k141_42_90.